Exchange and demand reactions in an organism or community that the file does not name
Subsystem of ModelinRefCondition_3mob_c (bgoli/cbmpy-dev), a genome-scale metabolic model of an organism or community that the file does not name. It holds 61 reactions.

Boundary reactions, cytosol, both ways: DNA; Cyanophycin (multi-Larginyl-poli [L--aspartic acid]) polimer (n); Growing PHB granule; N1-(alpha-D-ribosyl)-5,6-dimethylbenzimidazole.
Boundary reactions, extracellular space, both ways: Phosphate; Fe3+; potassium; Sulfate; H2O; Cu2+; Fe2+; magnesium; Bicarbonate; O2; Sodium; Mn2+; Molybdate; Nitrate; nickel; Calcium; Co2+; H+; Zinc.
Boundary reactions, extracellular space, leaves the system: L-Alanine; L-Glutamate; L-Lysine; Glycine; Ammonium; L-Malate; Succinate; Spermidine; L-Histidine; Cyanate; H2; Pyruvate; L-Leucine; Acetate; Citrate; L-Serine; L-Glutamine; butane-2,3-diol; Putrescine; L-Arginine; D-Glucose; Fumarate; L-Proline; Ethanol; Urea; D-Fructose; CO2; Carbon monoxide; Sucrose; 2-Oxoglutarate; 2-(beta-D-Glucosyl)-sn-glycerol.
Boundary reactions, cytosol, leaves the system: Glycogen; 3-Methyl-2-oxobutanoate; 5-Methylthio-5-deoxy-D-ribulose 1-phosphate; PHB granule; DNA 5-methylcytosine; Cyanophycin (multi-Larginyl-poli [L--aspartic acid]) polimer (n+2).
Boundary reactions, extracellular space, enters the system: Photon.